Listeria_monocytogenes_SLCC_2378 (opencobra/cobratoolbox): Valine, leucine, and isoleucine metabolism
Organism: Listeria monocytogenes
34 reactions and 19 genes.

reaction | equation | compartment | EC | gene rule | PMID
2MEBCOADH: (S)-2-methylbutanoyl-CoA:enzyme N6-(dihydrolipoyl)lysine S-(2-methylbutanoyl)transferase | 2-methylbutanoyl-CoA(4-) + dihydrolipoamide <-> S-(2-Methylbutanoyl)-dihydrolipoamide + CoA | cytosol | - | 879088.6.peg.1395 | -
3MEBCOADH: 3-methylbutanoyl-CoA:enzyme N6-(dihydrolipoyl)lysine | dihydrolipoamide + Isovaleryl-CoA <-> S-(2-Methylbutanoyl)-dihydrolipoamide + CoA | cytosol | - | 879088.6.peg.1395 | -
LPAMMBT2 | 2-Methyl-1-hydroxybutyl-TPP + lipoamide <-> S-(2-Methylbutanoyl)-dihydrolipoamide + Thiamine diphosphate | cytosol | - | 879088.6.peg.1393 and 879088.6.peg.1394 | -
3MOBDC2: Branched-chain alpha-keto acid dehydrogenase, E1 component, beta subunit (EC 1.2.4.4) | 3-methyl-2-oxobutanoate + H+ + Thiamine diphosphate -> 2-Methyl-1-hydroxypropyl-TPP + CO2 | cytosol | - | 879088.6.peg.1393 and 879088.6.peg.1394 | -
LPAMMPT | 2-Methyl-1-hydroxypropyl-TPP + lipoamide <-> S-(2-Methylpropanoyl)-dihydrolipoamide + Thiamine diphosphate | cytosol | - | 879088.6.peg.1393 and 879088.6.peg.1394 | -
DHLCOALT: 2-methylpropanoyl-coa[c]:enzyme N6-(dihydrolipoyl)lysine | dihydrolipoamide + isobutyryl-CoA(4-) <-> S-(2-Methylpropanoyl)-dihydrolipoamide + CoA | cytosol | - | 879088.6.peg.1395 | -
3MOPDC2: 3 methyl 2 oxopentanoate decarboxylase | 3-methyl-2-oxopentanoate + H+ + Thiamine diphosphate -> 2-Methyl-1-hydroxybutyl-TPP + CO2 | cytosol | - | 879088.6.peg.1393 and 879088.6.peg.1394 | -
4MOPDC2: 4-methyl-2-oxopentanoate decarboxylase | 4-methyl-2-oxopentanoate + H+ + Thiamine diphosphate -> 3-Methyl-1-hydroxybutyl-TPP + CO2 | cytosol | - | 879088.6.peg.1393 and 879088.6.peg.1394 | -
LPAMMBT | 3-Methyl-1-hydroxybutyl-TPP + lipoamide <-> S-(3-Methylbutanoyl)-dihydrolipoamide + Thiamine diphosphate | cytosol | - | 879088.6.peg.1393 and 879088.6.peg.1394 | -
ACHBPL: (S)-2-Aceto-2-hydroxybutanoate pyruvate-lyase (carboxylating) | 2-Oxobutanoate + Hydroxy ethyl Thiamin diphosphate <-> (S)-2-Aceto-2-hydroxybutanoate + Thiamine diphosphate | cytosol | - | 879088.6.peg.2003 and 879088.6.peg.2004 | -
2AHBUTI: (S)-2-Aceto-2-hydroxybutanoate isomerase | (S)-2-Aceto-2-hydroxybutanoate <-> (R)-3-Hydroxy-3-methyl-2-oxopentanoate | cytosol | - | 879088.6.peg.2005 | -
23DHMPO: (R)-2,3-Dihydroxy-3-methylpentanoate:NADP+ oxidoreductase | (R)-2,3-Dihydroxy-3-methylpentanoate + NADP+ <-> (R)-3-Hydroxy-3-methyl-2-oxopentanoate + H+ + NADPH | cytosol | - | 879088.6.peg.2005 | -
KARA2: ketol-acid reductoisomerase (2-Acetolactate) | (S)-2-Aceto-2-hydroxybutanoate + H+ + NADPH <-> (R)-2,3-Dihydroxy-3-methylpentanoate + NADP+ | cytosol | 1.1.1.86 | 879088.6.peg.2005 | -
DHAD2: Dihydroxy-acid dehydratase (2,3-dihydroxy-3-methylpentanoate) | (R)-2,3-Dihydroxy-3-methylpentanoate -> 3-methyl-2-oxopentanoate + H2O | cytosol | 4.2.1.9 | 879088.6.peg.2002 | -
ILETA: Isoleucine Transaminase | 2-Oxoglutarate + L-isoleucine <-> 3-methyl-2-oxopentanoate + L-glutamate(1-) | cytosol | 2.6.1.42 | 879088.6.peg.1003 | -
LEUTA: Leucine Transaminase | 2-Oxoglutarate + L-leucine <-> 4-methyl-2-oxopentanoate + L-glutamate(1-) | cytosol | 2.6.1.42, 2.6.1.6, 2.6.1.67 | 879088.3.peg.1004 | -
VALTA: Valine Transaminase | 2-Oxoglutarate + L-valine <-> 3-methyl-2-oxobutanoate + L-glutamate(1-) | cytosol | 2.6.1.42, 2.6.1.6 | 879088.6.peg.1003 | -
3MOBS: 3-methyl-2-oxobutanoate synthase | 3-Carboxy-3-hydroxy-4-methylpentanoate + CoA + H+ <-> 3-methyl-2-oxobutanoate + Acetyl-CoA + H2O | cytosol | - | 879088.6.peg.2006 | -
ACLS_a: pyruvatethiamin diphosphate acetaldehydetransferase | H+ + pyruvate + Thiamine diphosphate -> CO2 + Hydroxy ethyl Thiamin diphosphate | cytosol | - | 879088.6.peg.2003 and 879088.6.peg.2004 | -
ACLS_b: 2-Acetolactate pyruvate-lyase (carboxylating) | (S)-2-Acetolactate + Thiamine diphosphate <-> Hydroxy ethyl Thiamin diphosphate + pyruvate | cytosol | 2.2.1.6 | 879088.6.peg.2003 and 879088.6.peg.2004 | -
LPAMS: Lipoamide synthase | S-Acetyldihydrolipoamide + Thiamine diphosphate -> Hydroxy ethyl Thiamin diphosphate + lipoamide | cytosol | - | 879088.6.peg.1079 and 879088.6.peg.1078 | -
DHAD1: dihydroxy-acid dehydratase (2,3-dihydroxy-3-methylbutanoate) | (R)-2,3-Dihydroxy-3-methylbutanoate -> 3-methyl-2-oxobutanoate + H2O | cytosol | 4.2.1.9 | 879088.6.peg.2002 | -
IPMDr: 3-isopropylmalate dehydrogenase (EC 1.1.1.85) | 3-Carboxy-2-hydroxy-4-methylpentanoate + NAD+ <-> 3-Carboxy-4-methyl-2-oxopentanoate + H+ + NADH | cytosol | - | 879088.6.peg.2007 | -
IPPMIa: 3-isopropylmalate dehydratase | 3-Carboxy-2-hydroxy-4-methylpentanoate <-> 2-Isopropylmaleate + H2O | cytosol | 4.2.1.33 | 879088.6.peg.2008 and 879088.6.peg.2009 | -
IPPMIb: 2-isopropylmalate hydratase | 2-Isopropylmaleate + H2O <-> 3-Carboxy-3-hydroxy-4-methylpentanoate | cytosol | 4.2.1.33 | 879088.6.peg.2008 and 879088.6.peg.2009 | -
KARA1: ketol-acid reductoisomerase (2,3-dihydroxy-3-methylbutanoate) | (R)-2,3-Dihydroxy-3-methylbutanoate + NADP+ <-> (S)-2-Acetolactate + H+ + NADPH | cytosol | 1.1.1.383, 1.1.1.86 | 879088.6.peg.2005 | -
ALACI: (S)-2-Acetolactate isomerase | (S)-2-Acetolactate <-> 2-Oxo-3-hydroxyisovalerate | cytosol | - | 879088.6.peg.2005 | -
KARA3: ketol-acid reductoisomerase (2,3-dihydroxy-3-methylbutanoate) | (R)-2,3-Dihydroxy-3-methylbutanoate + NADP+ <-> 2-Oxo-3-hydroxyisovalerate + H+ + NADPH | cytosol | - | 879088.6.peg.2005 | -
LEUO: Leucine oxidation by gut bacteria | 2 H2O + 3 L-leucine -> CO2 + 2 Isocaproate + Isovalerate, 3-Methylbutanoate + 3 Ammonium | cytosol | - | - | -
MACCOAT: 2-Methylacetyl-CoA thiolase | 2-methylacetoacetyl-CoA(4-) + CoA -> Acetyl-CoA + Propanoyl-CoA | cytosol | 2.3.1.16, 2.3.1.9 | 879088.6.peg.1435 | -
MMSAD1: methylmalonate-semialdehyde dehydrogenase | 2-methyl-3-oxopropanoate + CoA + NAD+ -> CO2 + NADH + Propanoyl-CoA | cytosol | 1.2.1.27 | 879088.6.peg.398 | -
MMSAD2: methylmalonate-semialdehyde dehydrogenase (propanol) | CoA + NAD+ + Propanal -> H+ + NADH + Propanoyl-CoA | cytosol | 1.2.1.87 | 879088.6.peg.1178 or 879088.6.peg.1177 | -
MMSAD3: methylmalonate-semialdehyde dehydrogenase (malonic semialdehyde) | CoA + 3-oxopropanoate + NAD+ -> Acetyl-CoA + CO2 + NADH | cytosol | 1.2.1, 1.2.1.18, 1.2.1.27 | 879088.6.peg.398 | -
VALO: Valine oxidation by gut bacteria | 4 H2O + 5 L-valine -> CO2 + H+ + 6 Isobutyrate, 2-Methylpropanoate + 5 Ammonium | cytosol | - | - | -